Phenylalanine metabolism - Staphylococcus aureus subsp. aureus ST228/10388 (MRSA)
KEGG pathway saut00360
Organism: Staphylococcus aureus subsp. aureus ST228/10388 (MRSA) (Prokaryotes > Bacteria > Bacilli > Staphylococcus)
The steps and any description are KEGG's general ones. This genome's genes are matched to them by orthology.
Class: Metabolism > Amino acid metabolism

[Reactions]
Phenylpyruvate <=> L-Phenylalanine. L-Phenylalanine + 2-Oxoglutarate <=> Phenylpyruvate + L-Glutamate (R00694, EC 2.6.1.9). Catalysed by histidinol-phosphate aminotransferase: hisC2 (SAI1T1_2005610), SAI1T1_2020090.
D-Phenylalanine <=> Phenylpyruvate. D-Phenylalanine + 2-Oxoglutarate <=> Phenylpyruvate + D-Glutamate (R01582, EC 2.6.1.21). Catalysed by D-alanine transaminase: SAI1T1_2012850.
